Cardiolipin Biosynthesis CL(i-14:0/i-12:0/i-16:0/i-13:0) (SMP0061833, PW062785)

Organism: Homo sapiens
Category: Metabolite Pathway / Disease

Description:
Cardiolipin (CL) is an important component of the inner mitochondrial membrane where it constitutes about 20% of the total lipid composition. It is essential for the optimal function of numerous enzymes that are involved in mitochondrial energy metabolism. (Wikipedia) Cardiolipin biosynthesis occurs mainly in the mitochondria, but there also exists an alternative synthesis route for CDP-diacylglycerol that takes place in the endoplasmic reticulum. This second route may supplement this pathway. All membrane-localized enzymes are coloured dark green in the image. First, dihydroxyacetone phosphate (or glycerone phosphate) from glycolysis is used by the cytosolic enzyme glycerol-3-phosphate dehydrogenase [NAD(+)] to synthesize sn-glycerol 3-phosphate. Second, the mitochondrial outer membrane enzyme glycerol-3-phosphate acyltransferase esterifies an acyl-group to the sn-1 position of sn-glycerol 3-phosphate to form 1-acyl-sn-glycerol 3-phosphate (lysophosphatidic acid or LPA). Third, the enzyme 1-acyl-sn-glycerol-3-phosphate acyltransferase converts LPA into phosphatidic acid (PA or 1,2-diacyl-sn-glycerol 3-phosphate) by esterifying an acyl-group to the sn-2 position of the glycerol backbone. PA is then transferred to the inner mitochondrial membrane to continue cardiolipin synthesis. Fourth, magnesium-dependent phosphatidate cytidylyltransferase catalyzes the conversion of PA into CDP-diacylglycerol. Fifth, CDP-diacylglycerol--glycerol-3-phosphate 3-phosphatidyltransferase synthesizes phosphatidylglycerophosphate (PGP). Sixth, phosphatidylglycerophosphatase and protein-tyrosine phosphatase dephosphorylates PGP to form phosphatidylglycerol (PG). Last, cardiolipin synthase catalyzes the synthesis of cardiolipin by transferring a phosphatidyl group from a second CDP-diacylglycerol to PG. It requires a divalent metal cation cofactor. Newly synthesized cardiolipins undergo remodeling, a process carried out by the enzyme tafazzin. A mutated tafazzin gene disrupts this post-synthetic remodeling and causes Barth syndrome (BTHS), an X-linked human disease (PMID: 16973164). BTHS patients seem to lack acyl specificity and consequently, many potential cardiolipin species can exist (PMID: 16226238).

Proteins:
Phosphatidate cytidylyltransferase 2 (CDS2, O95674); Cardiolipin synthase (CRLS1, Q9UJA2); CDP-diacylglycerol--glycerol-3-phosphate 3-phosphatidyltransferase, mitochondrial (PGS1, Q32NB8); Glycerol-3-phosphate acyltransferase 1, mitochondrial (GPAM, Q9HCL2); Glycerol-3-phosphate dehydrogenase [NAD(+)], cytoplasmic (GPD1, P21695); Phosphatidylglycerophosphatase and protein-tyrosine phosphatase 1 (PTPMT1, Q8WUK0); 1-acyl-sn-glycerol-3-phosphate acyltransferase epsilon (AGPAT5, Q9NUQ2)

Metabolites:
CDP-DG(i-14:0/i-12:0); CDP-DG(i-16:0/i-13:0); CL(i-14:0/i-12:0/i-16:0/i-13:0); Coenzyme A; Cytidine monophosphate; Cytidine triphosphate; Dihydroxyacetone phosphate; Glycerol 3-phosphate; Hydrogen Ion; Isododecanoyl-CoA; Isotetradecanoyl-CoA; LPA(i-14:0/0:0); NAD; NADH; PA(i-14:0/i-12:0); PG(i-14:0/i-12:0); PGP(i-14:0/i-12:0); Phosphate; Pyrophosphate; Water

Reactions and transport:
1. NADH + Dihydroxyacetone phosphate + Hydrogen Ion => NAD + Glycerol 3-phosphate; enzyme: Glycerol-3-phosphate dehydrogenase [NAD(+)], cytoplasmic (GPD1)
2. Isotetradecanoyl-CoA + Glycerol 3-phosphate => Coenzyme A + LPA(i-14:0/0:0); enzyme: Glycerol-3-phosphate acyltransferase 1, mitochondrial (GPAM)
3. LPA(i-14:0/0:0) + Isododecanoyl-CoA => Coenzyme A + PA(i-14:0/i-12:0); enzyme: 1-acyl-sn-glycerol-3-phosphate acyltransferase epsilon (AGPAT5)
4. PA(i-14:0/i-12:0) + Cytidine triphosphate => CDP-DG(i-14:0/i-12:0) + Pyrophosphate; enzyme: Phosphatidate cytidylyltransferase 2 (CDS2); EC 2.7.7.41
5. CDP-DG(i-14:0/i-12:0) + Glycerol 3-phosphate => Cytidine monophosphate + PGP(i-14:0/i-12:0); enzyme: CDP-diacylglycerol--glycerol-3-phosphate 3-phosphatidyltransferase, mitochondrial (PGS1); EC 2.7.8.5
6. Water + PGP(i-14:0/i-12:0) => PG(i-14:0/i-12:0) + Phosphate; enzyme: Phosphatidylglycerophosphatase and protein-tyrosine phosphatase 1 (PTPMT1)
7. PG(i-14:0/i-12:0) + CDP-DG(i-16:0/i-13:0) => Cytidine monophosphate + CL(i-14:0/i-12:0/i-16:0/i-13:0); enzyme: Cardiolipin synthase (CRLS1)

Linked pathways:
Glycolysis via Dihydroxyacetone phosphate

References:
PMID 16678169, PMID 21173190, PMID 22409430, PMID 18238778, PMID 16460752, PMID 24549054, PMID 7772607, PMID 14702039, PMID 17974005